blankName (saracardoso/Metabolic_Models): Valine, leucine, and isoleucine metabolism
Organism: Homo sapiens
52 reactions and 48 genes.

reaction | equation | compartment | EC | gene rule | PMID
MAR03747 | AKG + valine -> 3-methyl-2-oxobutyrate + glutamate | cytosol | 2.6.1.42 | BCAT1 | - Closed in the default model.
Formation of 2-Hydroxy-Isovalerate | 3-methyl-2-oxobutyrate + H+ + NADH <-> NAD+ + 2-Hydroxy-Isovalerate | cytosol | 1.1.1.27 | (LDHB and LDHA) or LDHB or LDHA or UEVLD or LDHC or LDHAL6A or LDHAL6B | 1429566
MAR03777 | AKG + isoleucine -> 2-oxo-3-methylvalerate + glutamate | cytosol | 2.6.1.42 | BCAT1 | -
Formation of 2-Hydroxy-3-Methyl-Valerate | 2-oxo-3-methylvalerate + H+ + NADH -> NAD+ + 2-Hydroxy-3-Methyl-Valerate | cytosol | 1.1.1.27 | (LDHB and LDHA) or LDHB or LDHA or UEVLD or LDHC or LDHAL6A or LDHAL6B | 1429566 Closed in the default model.
MAR04797 | 2-methyl-3-oxopropanoate + H2O + NAD+ -> 2 H+ + methylmalonate + NADH | cytosol | 1.2.1.3 | ALDH3A2 or ALDH2 or ALDH1B1 or ALDH9A1 or ALDH7A1 | 10947204, 10989432, 1527093, 16683190, 8120000, 8155713, 8634152, 9787093
MAR06923 | AKG + leucine -> 4-methyl-2-oxopentanoate + glutamate | cytosol | 2.6.1.42, 2.6.1.6 | BCAT1 | -
MAR06924 | 4-methyl-2-oxopentanoate + O2 -> beta-hydroxy-beta-methylbutyrate + CO2 | cytosol | 1.13.11.- | ALOXE3 or ALOX12B or IDO2 | 11027593, 11027593, 11027593, 11027593
MAR03769 | 3-methylcrotonyl-CoA + ubiquinol <-> isovaleryl-CoA + ubiquinone | mitochondria | 1.3.8.4 | IVD | 3597357, 9214289
MAR03773 | 3-methylcrotonyl-CoA + ATP + HCO3- -> 3-methylglutaconyl-CoA + ADP + H+ + Pi | mitochondria | 6.4.1.4 | MCCC1 and MCCC2 | 11401427
MAR03775 | 3-methylglutaconyl-CoA + H2O <-> HMG-CoA | mitochondria | 4.2.1.18 | AUH | 3071703
Formation of 3-Methyl-Glutaconate | 3-methylglutaconyl-CoA + H2O -> CoA + H+ + 3-Methyl-Glutaconate | mitochondria | - | - | 7603789 Closed in the default model.
MAR03790 | 2-methyl-3-oxopropanoate + H2O + O2 -> H+ + H2O2 + methylmalonate | cytosol | 1.2.3.1 | AOX1 | 11569919, 16143537 Closed in the default model.
Glycine N-Acyltransferase, Phenylacetate | glycine + phenylacetyl-CoA -> CoA + H+ + Phenylacetylglycine_phacgly | cytosol | 2.3.1.13 | - | - Closed in the default model.
Formation of 3-Hydroxy-3-Methyl-Glutarate | H2O + HMG-CoA -> CoA + H+ + 3-Hydroxy-3-Methyl-Glutarate | cytosol | - | - | 11755680, 20470824
Formation of 3-Methyl-Glutarate | H+ + NADPH + 3-Methyl-Glutaconate -> NADP+ + 3-Methyl-Glutarate | cytosol | - | - | 20882351, 21050883 Closed in the default model.
Formation of 3-Hydroxy-Isovalerate | H2O + 3-Hydroxyisovaleryl Coenzyme A -> CoA + H+ + 3-Hydroxyisovaleric Acid | mitochondria | - | - | 4684367, 7116632 Closed in the default model.
MAR03206 | 2-methylacetoacetyl-CoA + CoA -> acetyl-CoA + propanoyl-CoA | mitochondria | 2.3.1.16 | HADHA and HADHB and ACAA2 | 10064897, 1121274, 15043762, 2575092, 6378901, 7958339 Closed in the default model.
Acetylation of Isoleucine | acetyl-CoA + isoleucine -> CoA + H+ + Acetyl Isoleucine (Chemspider Id: 9964364) | mitochondria | - | - | 24816252 Closed in the default model.
Acetylation of Leucine | acetyl-CoA + leucine -> CoA + H+ + N-Acetylleucine | mitochondria | - | - | 24816252 Closed in the default model.
MAR03208 | ATP + HCO3- + propanoyl-CoA -> ADP + H+ + methylmalonyl-CoA + Pi | mitochondria | 6.4.1.3 | PCCB and PCCA | 2740237, 6765947 Closed in the default model.
MAR03213 | methylmalonyl-CoA -> (R)-methylmalonyl-CoA | mitochondria | 5.1.99.1 | MCEE | 11481338, 2862845, 3071715, 13934211, 11481338 Closed in the default model.
MAR03215 | (R)-methylmalonyl-CoA -> succinyl-CoA | mitochondria | 5.4.99.2 | MMUT | 2453061, 6124211, 9285782 Closed in the default model.
MAR08787 | H+ + methylmalonyl-CoA -> CO2 + propanoyl-CoA | mitochondria | 4.1.1.9 | MLYCD | - Closed in the default model.
MAR03211 | propanoyl-CoA + ubiquinone -> acrylyl-CoA + ubiquinol | mitochondria | 1.3.8.7 | ACADM | 10502673, 3597357, 4062874
MAR03796 | AMP + H+ + propanoyl-CoA -> CoA + propinol adenylate | mitochondria | 6.2.1.1, 6.2.1.17 | ACSS3 or ACSS2 or ACSS1 | 10843999, 1924964, 2009071, 2884217, 7341659 Closed in the default model.
(S)-Methylmalonyl Coenzyme A Hydrolase | H2O + methylmalonyl-CoA -> CoA + H+ + methylmalonate | mitochondria | 3.1.2.17 | - | 3071714, 6885824 Closed in the default model.
MAR03763 | CoA + H+ + methylmalonate -> (R)-methylmalonyl-CoA + H2O | mitochondria | 3.1.2.17, 1.2.1.18 | ALDH6A1 | 3071714, 6885824 Closed in the default model.
MAR03744 | AKG + valine -> 3-methyl-2-oxobutyrate + glutamate | mitochondria | 2.6.1.42 | BCAT2 | 12234469, 12504794, 8938168, 9681479, 974100
MAR03748 | 3-methyl-2-oxobutyrate + CoA + NAD+ -> CO2 + isobutyryl-CoA + NADH | mitochondria | 1.2.1.25 | BCKDHB and TMEM91 and BCKDHA | -
MAR06417 | CoA + S-(2-methylpropanoyl)-dihydrolipoamide <-> dihydrolipoamide + isobutyryl-CoA | mitochondria | 2.3.1.168 | DBT | 9665099, 2699399, 9665099, 2699399
MAR03751 | isobutyryl-CoA + ubiquinone -> methacrylyl-CoA + ubiquinol | mitochondria | 1.3.8.1, 1.3.99.12 | ACADS or ACADSB | 12855692, 6401712, 6874697, 3597357
MAR03753 | H2O + methacrylyl-CoA -> 3-hydroxyisobutyryl-CoA | mitochondria | 4.2.1.17 | HADHA and EHHADH and ECHS1 | 10671535, 12467702
MAR03755 | 3-hydroxyisobutyryl-CoA + H2O -> 3-hydroxyisobutyrate + CoA + H+ | mitochondria | 3.1.2.4 | HIBCH | 11580916, 8188708
MAR03757 | 3-hydroxyisobutyrate + NAD+ -> 2-methyl-3-oxopropanoate + H+ + NADH | mitochondria | 1.1.1.31, 1.1.1.35 | HSD17B10 or HIBADH or HADH | 10329704, 10989433, 16466957, 16794601, 6773478, 8313870, 8687463
MAR03761 | 2-methyl-3-oxopropanoate + CoA + NAD+ -> (R)-methylmalonyl-CoA + H+ + NADH | mitochondria | 1.2.1.18 | ALDH6A1 | 10989432, 2768248 Closed in the default model.
MAR03795 | 2-methyl-3-oxopropanoate + CoA + NAD+ -> CO2 + NADH + propanoyl-CoA | mitochondria | 1.2.1.27 | ALDH6A1 | 10989432, 1527093, 2768248, 8120000 Closed in the default model.
MAR08088 | 2-methyl-3-oxopropanoate + glutamate <-> AKG + L-3-amino-isobutanoate | mitochondria | 2.6.1.22 | ABAT | -
MAR03778 | AKG + isoleucine -> 2-oxo-3-methylvalerate + glutamate | mitochondria | 2.6.1.42 | BCAT2 | 12234469, 12504794, 8938168, 9681479, 974100
MAR06419 | 2-oxo-3-methylvalerate + H+ + lipoamide -> CO2 + S-(2-methylbutanoyl)-dihydrolipoamide | mitochondria | 1.2.4.4 | BCKDHB and TMEM91 and BCKDHA | 11839747, 12387880, 15576032
MAR06420 | CoA + S-(2-methylbutanoyl)-dihydrolipoamide -> 2-methylbutyryl-CoA + dihydrolipoamide | mitochondria | 2.3.1.168 | DBT | 1943690
MAR03783 | 2-methylbutyryl-CoA + ubiquinone <-> tiglyl-CoA + ubiquinol | mitochondria | 1.3.8.1, 1.3.99.12 | ACADS or ACADSB | 6401712
MAR03785 | H2O + tiglyl-CoA -> (S)-3-hydroxy-2-methylbutyryl-CoA | mitochondria | 4.2.1.17 | HADHA and EHHADH and ECHS1 | 10671535, 12467702
MAR03823 | (S)-3-hydroxy-2-methylbutyryl-CoA + NAD+ -> 2-methylacetoacetyl-CoA + H+ + NADH | mitochondria | 1.1.1.178, 1.1.1.35 | HSD17B10 or HADH | 10329704, 7639524, 8687463 Closed in the default model.
Formation of 2-Methyl-3-Hydroxy-Butyrate | (S)-3-hydroxy-2-methylbutyryl-CoA + H2O -> CoA + H+ + 2-Methyl-3-Hydroxy-Butyrate | mitochondria | - | - | 10755375, 1861461, 8487503
MAR03780 | 2-oxo-3-methylvalerate + CoA + NAD+ -> 2-methylbutyryl-CoA + CO2 + NADH | mitochondria | 1.2.1.25 | BCKDHB and TMEM91 and BCKDHA | -
MAR03792 | 2-methyl-3-oxopropanoate + glutamate <-> AKG + D-3-amino-isobutanoate | mitochondria | 2.6.1.22, 2.6.1.40 | AGXT2 or ABAT | 5773299
MAR03765 | AKG + leucine -> 4-methyl-2-oxopentanoate + glutamate | mitochondria | 2.6.1.42, 2.6.1.6 | BCAT2 | 12234469, 12504794, 8938168, 9681479, 974100
MAR06421 | 4-methyl-2-oxopentanoate + H+ + lipoamide -> CO2 + S-(3-methylbutanoyl)-dihydrolipoamide | mitochondria | 1.2.4.4 | BCKDHB and TMEM91 and BCKDHA | 11839747, 12387880, 15576032
MAR06422 | CoA + S-(3-methylbutanoyl)-dihydrolipoamide -> dihydrolipoamide + isovaleryl-CoA | mitochondria | 2.3.1.168 | DBT | 1943690
MAR03767 | 4-methyl-2-oxopentanoate + CoA + NAD+ -> CO2 + isovaleryl-CoA + NADH | mitochondria | 1.2.1.25 | BCKDHB and TMEM91 and BCKDHA | -
MAR03759 | 2-methyl-3-oxopropanoate + H2O + NAD+ -> 2 H+ + methylmalonate + NADH | mitochondria | 1.2.1.3, 1.2.3.1 | ALDH3A2 or ALDH2 or ALDH1B1 or AOX1 or ALDH9A1 or ALDH7A1 | 10947204, 10989432, 1527093, 16683190, 8120000, 8155713, 8634152, 9787093 Closed in the default model.
MAR06416 | 3-methyl-2-oxobutyrate + H+ + lipoamide -> CO2 + S-(2-methylpropanoyl)-dihydrolipoamide | mitochondria | 1.2.4.4 | BCKDHB and TMEM91 and BCKDHA | 11839747, 12387880, 15576032

Genes: HADHA, HADHB, ACAA2, PCCB, PCCA, ACADM, MCEE, MMUT, BCAT1, BCAT2, HSD17B10, HIBADH, HADH, ALDH6A1, ALDH3A2, ALDH2, ALDH1B1, ALDH9A1, ALDH7A1, DBT, BCKDHB, TMEM91, BCKDHA, ALOXE3, ALOX12B, IDO2, ABAT, MLYCD, ACADS, ACADSB, EHHADH, ECHS1, HIBCH, AOX1, IVD, MCCC1, MCCC2, AUH, AGXT2, ACSS3, ACSS2, ACSS1, LDHB, LDHA, UEVLD, LDHC, LDHAL6A, LDHAL6B